Pathway: Pinene, camphor and geraniol degradation - Bordetella pertussis B1917
KEGG pathway bpet00907
Organism: Bordetella pertussis B1917 (Prokaryotes > Bacteria > Betaproteobacteria > Bordetella)
Genes are placed on KEGG's reference pathway by orthology. The organism may not use every step.
Class: Metabolism > Metabolism of terpenoids and polyketides

Reactions
- 3-Hydroxy-3-(4-methylpent-3-en-1-yl)glutaryl-CoA => 7-Methyl-3-oxo-6-octenoyl-CoA. 3-Hydroxy-3-(4-methylpent-3-en-1-yl)glutaryl-CoA <=> 7-Methyl-3-oxo-6-octenoyl-CoA + Acetate (R08090, EC 4.1.3.4). Catalysed by hydroxymethylglutaryl-CoA lyase: hmgcL (B1917_3498), B1917_3706.
- (2E)-5-Methylhexa-2,4-dienoyl-CoA => 3-Hydroxy-5-methylhex-4-enoyl-CoA. (2E)-5-Methylhexa-2,4-dienoyl-CoA + H2O <=> 3-Hydroxy-5-methylhex-4-enoyl-CoA (R08093, EC 4.2.1.17). Catalysed by enoyl-CoA hydratase: B1917_0546.
- cis-2-Methyl-5-isopropylhexa-2,5-dienoyl-CoA => 3-Hydroxy-2,6-dimethyl-5-methylene-heptanoyl-CoA. cis-2-Methyl-5-isopropylhexa-2,5-dienoyl-CoA + H2O <=> 3-Hydroxy-2,6-dimethyl-5-methylene-heptanoyl-CoA (R06411, EC 4.2.1.17). Catalysed by enoyl-CoA hydratase: B1917_0546.
- trans-2-Methyl-5-isopropylhexa-2,5-dienoyl-CoA => 3-Hydroxy-2,6-dimethyl-5-methylene-heptanoyl-CoA. trans-2-Methyl-5-isopropylhexa-2,5-dienoyl-CoA + H2O <=> 3-Hydroxy-2,6-dimethyl-5-methylene-heptanoyl-CoA (R06412, EC 4.2.1.17). Catalysed by enoyl-CoA hydratase: B1917_0546.
- Citronellyl-CoA => Geranoyl-CoA. Citronellyl-CoA + Acceptor <=> Geranoyl-CoA + Reduced acceptor (R08089, EC 1.3.99.-). Catalysed by citronellyl-CoA dehydrogenase: B1917_3416.
